Fatty acid biosynthesis in Sphingobium sp. C100
Subsystem of 1207055.0 (lanl/friendlyNets), a genome-scale metabolic model of Sphingobium sp. C100. It holds 32 reactions and 23 genes.
The model file names no subsystems; reactions are grouped by the subsystem or pathway that their identifiers have in BiGG, VMH, KEGG or MetaCyc, so a group may be only a fragment of its pathway.

- (R)-3-Hydroxyoctanoyl-[acyl-carrier protein] <-> (2E)-Octenoyl-[acp] + H2O in the cytosol. (3R)-3-Hydroxybutanoyl-[acyl-carrier-protein] hydro-lyase (EC 2.3.1.85, 2.3.1.86, 4.2.1.58), encoded by ETI60363.1.
- NADH + H+ + (2E)-Octenoyl-[acp] -> Octanoyl-ACP + NAD in the cytosol. Octanoyl-[acyl-carrier protein]:malonyl-CoA C-acyltransferase(decarboxylating, oxoacyl- and enoyl-reducing) (EC 1.3.1.9, 2.3.1.86), encoded by ETI63618.1 or ETI64551.1 or ETI60499.1.
- Octanoyl-ACP + Malonyl-acyl-carrierprotein- -> CO2 + 3-oxodecanoyl-acp + ACP in the cytosol. Octanoyl-[acyl-carrier protein]:malonyl-[acyl-carrier-protein] C-acyltransferase (decarboxylating) (EC 2.3.1.179, 2.3.1.180, 2.3.1.41), encoded by ETI64182.1.
- (R)-3-Hydroxydecanoyl-[acyl-carrier protein] + NADP <-> 3-oxodecanoyl-acp + NADPH + H+ in the cytosol. (3R)-3-Hydroxydecanoyl-[acyl-carrier-protein]:NADP+ oxidoreductase (EC 1.1.1.100, 2.3.1.85, 2.3.1.86), encoded by ETI63688.1 or ETI61161.1 or ETI60177.1.
- hexadecanoyl-acp + CoA + H+ <-> Palmitoyl-CoA + ACP in the cytosol. [Acyl-carrier-protein] acetyltransferase, encoded by ETI60178.1.
- H+ + Malonyl-CoA + ACP <-> CoA + Malonyl-acyl-carrierprotein- in the cytosol. Malonyl-CoA:[acyl-carrier-protein] S-malonyltransferase (EC 2.3.1.39, 2.3.1.85, 2.3.1.86), encoded by ETI60178.1 or ETI64157.1 or ETI64183.1 or ETI65603.1.
- Butyryl-ACP + Malonyl-acyl-carrierprotein- -> 3-Oxohexanoyl-[acp] + CO2 + ACP in the cytosol. butyryl-[acyl-carrier protein]:malonyl-[acyl-carrier-protein] C-acyltransferase (decarboxylating) (EC 2.3.1.179, 2.3.1.180, 2.3.1.41), encoded by ETI64182.1.
- D-3-Hydroxyhexanoyl-[acp] + NADP <-> NADPH + 3-Oxohexanoyl-[acp] in the cytosol. (3R)-3-Hydroxyhexanoyl-[acyl-carrier-protein]:NADP+ oxidoreductase (EC 1.1.1.100, 2.3.1.85, 2.3.1.86), encoded by ETI63688.1 or ETI61161.1 or ETI60177.1.
- Acetyl-CoA + ACP <-> CoA + Acetyl-ACP in the cytosol. acetyl-CoA:[acyl-carrier-protein] S-acetyltransferase (EC 2.3.1.179, 2.3.1.180, 2.3.1.38), encoded by ETI64157.1 or ETI64183.1 or ETI65603.1.
- Acetyl-ACP + Malonyl-acyl-carrierprotein- -> CO2 + Acetoacetyl-ACP + ACP in the cytosol. Acyl-[acyl-carrier-protein]:malonyl-[acyl-carrier-protein] C-acyltransferase (decarboxylating) (EC 2.3.1.179, 2.3.1.180, 2.3.1.41), encoded by ETI64182.1.
- NADP + (R)-3-Hydroxybutanoyl-[acyl-carrier protein] <-> NADPH + Acetoacetyl-ACP in the cytosol. (3R)-3-Hydroxybutanoyl-[acyl-carrier protein]:NADP+ oxidoreductase (EC 1.1.1.100, 2.3.1.85, 2.3.1.86), encoded by ETI63688.1 or ETI61161.1 or ETI60177.1.
- Hexanoyl-ACP + H+ + Malonyl-acyl-carrierprotein- -> 3-oxooctanoyl-acp + CO2 + ACP in the cytosol. hexanoyl-[acyl-carrier protein]:malonyl-[acyl-carrier-protein] C-acyltransferase (decarboxylating) (EC 2.3.1.179, 2.3.1.180, 2.3.1.41), encoded by ETI64182.1.
- NADP + (R)-3-Hydroxyoctanoyl-[acyl-carrier protein] <-> NADPH + H+ + 3-oxooctanoyl-acp in the cytosol. (3R)-3-Hydroxyoctanoyl-[acyl-carrier-protein]:NADP+ oxidoreductase (EC 1.1.1.100, 2.3.1.85, 2.3.1.86), encoded by ETI63688.1 or ETI61161.1 or ETI60177.1.
- Acetyl-CoA + Malonyl-acyl-carrierprotein- -> Acetoacetyl-ACP + CoA + CO2 in the cytosol. FabH (EC 2.3.1.180), encoded by ETI61317.1.
- Decanoyl-ACP + Malonyl-acyl-carrierprotein- -> 3-oxododecanoyl-acp + CO2 + ACP in the cytosol. Decanoyl-[acyl-carrier protein]:malonyl-[acyl-carrier-protein] C-acyltransferase (decarboxylating) (EC 2.3.1.179, 2.3.1.180, 2.3.1.41), encoded by ETI64182.1.
- D-3-Hydroxydodecanoyl-[acp] + NADP <-> NADPH + 3-oxododecanoyl-acp in the cytosol. (3R)-3-Hydroxydodecanoyl-[acyl-carrier-protein]:NADP+ oxidoreductase (EC 1.1.1.100, 2.3.1.85, 2.3.1.86), encoded by ETI63688.1 or ETI61161.1 or ETI60177.1.
- Dodecanoyl-ACP + Malonyl-acyl-carrierprotein- -> 3-oxotetradecanoyl-acp + CO2 + ACP in the cytosol. dodecanoyl-[acyl-carrier-protein]:malonyl-[acyl-carrier-protein] C-acyltransferase (decarboxylating) (EC 2.3.1.179, 2.3.1.180, 2.3.1.41), encoded by ETI64182.1.
- HMA + NADP <-> NADPH + 3-oxotetradecanoyl-acp in the cytosol. (3R)-3-Hydroxytetradecanoyl-[acyl-carrier-protein]:NADP+ oxidoreductase (EC 1.1.1.100, 2.3.1.85, 2.3.1.86), encoded by ETI63688.1 or ETI61161.1 or ETI60177.1.
- Myristoyl-ACP + Malonyl-acyl-carrierprotein- -> CO2 + 3-oxohexadecanoyl-acp + ACP in the cytosol. Tetradecanoyl-[acyl-carrier protein]:malonyl-[acyl-carrier-protein] C-acyltransferase (decarboxylating) (EC 2.3.1.179, 2.3.1.180, 2.3.1.41), encoded by ETI64182.1.
- R-3-hydroxypalmitoyl-acyl-carrierprotein- + NADP <-> 3-oxohexadecanoyl-acp + NADPH in the cytosol. (3R)-3-Hydroxypalmitoyl-[acyl-carrier-protein]:NADP+ oxidoreductase (EC 1.1.1.100, 2.3.1.85, 2.3.1.86), encoded by ETI63688.1 or ETI61161.1 or ETI60177.1.
- (R)-3-Hydroxybutanoyl-[acyl-carrier protein] <-> But-2-enoyl-[acyl-carrier protein] + H2O in the cytosol. (3R)-3-Hydroxybutanoyl-[acyl-carrier-protein] hydro-lyase (EC 4.2.1.58), encoded by ETI60363.1.
- NADH + 2 H+ + But-2-enoyl-[acyl-carrier protein] -> NAD + Butyryl-ACP in the cytosol. Butyryl-[acyl-carrier protein]:malonyl-CoA C-acyltransferase(decarboxylating, oxoacyl- and enoyl-reducing) (EC 1.3.1.9, 2.3.1.86), encoded by ETI63618.1 or ETI64551.1 or ETI60499.1.
- (2E)-Decenoyl-[acp] + NADH + 2 H+ -> NAD + Decanoyl-ACP in the cytosol. Decanoyl-[acyl-carrier protein]:malonyl-CoA C-acyltransferase(decarboxylating, oxoacyl- and enoyl-reducing) (EC 1.3.1.9, 2.3.1.86), encoded by ETI63618.1 or ETI64551.1 or ETI60499.1.
- D-3-Hydroxyhexanoyl-[acp] <-> (2E)-Hexenoyl-[acp] + H2O in the cytosol. (3R)-3-Hydroxybutanoyl-[acyl-carrier-protein] hydro-lyase (EC 2.3.1.85, 2.3.1.86, 4.2.1.58), encoded by ETI60363.1.
- NADH + H+ + (2E)-Hexenoyl-[acp] -> NAD + Hexanoyl-ACP in the cytosol. Hexanoyl-[acyl-carrier protein]:malonyl-CoA C-acyltransferase(decarboxylating, oxoacyl- and enoyl-reducing) (EC 1.3.1.9, 2.3.1.86), encoded by ETI63618.1 or ETI64551.1 or ETI60499.1.
- ATP + CoA + Palmitate -> PPi + AMP + H+ + Palmitoyl-CoA in the cytosol. Palmitate:CoA ligase (AMP-forming) (EC 6.2.1.3), encoded by ETI64253.1 or ETI61218.1 or ETI61164.1 or ETI63691.1 or ETI65316.1 or ETI63003.1 or ETI64155.1 or ETI63090.1.
- D-3-Hydroxydodecanoyl-[acp] <-> H2O + (2E)-Dodecenoyl-[acp] in the cytosol. (3R)-3-Hydroxybutanoyl-[acyl-carrier-protein] hydro-lyase (EC 2.3.1.85, 2.3.1.86, 4.2.1.58), encoded by ETI60363.1.
- (2E)-Dodecenoyl-[acp] + NADH + 2 H+ -> Dodecanoyl-ACP + NAD in the cytosol. Dodecanoyl-[acyl-carrier protein]:malonyl-CoA C-acyltransferase(decarboxylating, oxoacyl- and enoyl-reducing) (EC 1.3.1.9, 2.3.1.86), encoded by ETI63618.1 or ETI64551.1 or ETI60499.1.
- ATP + Acetyl-CoA + H2CO3 -> ADP + Phosphate + H+ + Malonyl-CoA in the cytosol. Acetyl-CoA:carbon-dioxide ligase (ADP-forming) (EC 6.4.1.2), encoded by ETI59575.1 or ETI59650.1.
- (2E)-Tetradecenoyl-[acp] + NADH + 2 H+ -> NAD + Myristoyl-ACP in the cytosol. Tetradecanoyl-[acyl-carrier protein]:malonyl-CoA C-acyltransferase(decarboxylating, oxoacyl- and enoyl-reducing) (EC 1.3.1.9, 2.3.1.86), encoded by ETI63618.1 or ETI64551.1 or ETI60499.1.
- R-3-hydroxypalmitoyl-acyl-carrierprotein- <-> H2O + (2E)-Hexadecenoyl-[acp] in the cytosol. (3R)-3-Hydroxypalmitoyl-[acyl-carrier-protein] hydro-lyase (EC 2.3.1.85, 2.3.1.86, 4.2.1.61), encoded by ETI60363.1.
- (2E)-Hexadecenoyl-[acp] + NADH + H+ -> NAD + hexadecanoyl-acp in the cytosol. Hexadecanoyl-[acyl-carrier protein]:malonyl-CoA C-acyltransferase(decarboxylating, oxoacyl- and enoyl-reducing) (EC 1.3.1.9, 2.3.1.86), encoded by ETI63618.1 or ETI64551.1 or ETI60499.1.